One subsystem of Path2Models BMID000000142688, a genome-scale metabolic model of Tepidanaerobacter acetatoxydans (strain DSM 21804 / JCM 16047 / Re1): 7 reactions and 4 genes.
The model assigns no subsystems; reactions are grouped by the KEGG pathway of their KEGG reaction, so a group may be only a fragment of its pathway. Arrows are two-way because the pipeline did not curate directions.

1. ATP:thiamine-diphosphate phosphotransferase, EC 2.7.4.15, 2.7.6.2
   Thiamin triphosphate + ADP ⇌ ATP + Thiamine diphosphate  (intracellular)
   Genes: TEPIRE1_11450

2. Thiamin diphosphate phosphohydrolase, EC 3.6.1.15
   H2O + Thiamine diphosphate ⇌ H(+) + thiamine(1+) monophosphate(2-) + phosphate  (intracellular)
   Genes: TEPIRE1_4690

3. ATP:thiamin-phosphate phosphotransferase, EC 2.7.4.16
   ATP + thiamine(1+) monophosphate(2-) ⇌ ADP + Thiamine diphosphate  (intracellular)
   Genes: TEPIRE1_4690

4. ATP:thiamine diphosphotransferase, EC 2.7.6.2
   H(+) + AMP + Thiamine diphosphate ⇌ ATP + Thiamine  (intracellular)
   Genes: TEPIRE1_11450

5. Thiamin-triphosphate phosphohydrolase, EC 3.6.1.28
   Thiamin triphosphate + H2O ⇌ H(+) + Thiamine diphosphate + phosphate  (intracellular)
   Genes: TEPIRE1_11450

6. L-cysteine:[ThiI] sulfurtransferase, EC 2.8.1.7
   L-cysteine zwitterion + [Enzyme]-cysteine ⇌ L-alanine zwitterion + [Enzyme]-S-sulfanylcysteine  (intracellular)
   Genes: TEPIRE1_18300

7. R07461
   [Enzyme]-S-sulfanylcysteine + C15813 ⇌ C15814  (intracellular)
   Genes: TEPIRE1_18290

Genes: TEPIRE1_11450, TEPIRE1_4690, TEPIRE1_18290, TEPIRE1_18300

Subsystem: Thiamine metabolism